# De Novo Triacylglycerol Biosynthesis TG(18:2(9Z,12Z)/22:1(13Z)/22:6(4Z,7Z,10Z,13Z,16Z,19Z)) (SMP0075580, PW076596)

Organism: Bos taurus
Category: Metabolic

## Summary
A triglyceride (TG, triacylglycerol, TAG, or triacylglyceride) is an ester derived from glycerol and three fatty acids. Triglycerides are the main constituents of body fat in humans and other animals, as well as vegetable fat. They are also present in the blood to enable the bidirectional transference of adipose fat and blood glucose from the liver, and are a major component of human skin oils (Wikipedia). De novo biosynthesis of triglycerides is also known as the phosphatidic acid pathway, and it is mainly associated with the liver and adipose tissue. All membrane-localized enzymes are coloured dark green in the image. First, dihydroxyacetone phosphate (or glycerone phosphate) from glycolysis is used by the cytosolic enzyme glycerol-3-phosphate dehydrogenase [NAD(+)] to synthesize sn-glycerol 3-phosphate. Second, the mitochondrial outer membrane enzyme glycerol-3-phosphate acyltransferase esterifies an acyl-group to the sn-1 position of sn-glycerol 3-phosphate to form 1-acyl-sn-glycerol 3-phosphate (lysophosphatidic acid or LPA). The next three steps are localized to the endoplasmic reticulum membrane. The enzyme 1-acyl-sn-glycerol-3-phosphate acyltransferase converts LPA into phosphatidic acid (1,2-diacyl-sn-glycerol 3-phosphate) by esterifying an acyl-group to the sn-2 position of the glycerol backbone. Next, magnesium-dependent phosphatidate phosphatase catalyzes the conversion of phosphatidic acid into diacylglycerol. Last, the enzyme diacylglycerol O-acyltransferase synthesizes triacylglycerol from diacylglycerol and a fatty acyl-CoA.

## Reactions and transport
1. NADH + Dihydroxyacetone phosphate + Hydrogen Ion => NAD + Glycerol 3-phosphate; enzyme: Glycerol-3-phosphate dehydrogenase [NAD(+)], cytoplasmic (GPD1)
2. Linoleoyl-CoA + Glycerol 3-phosphate => Coenzyme A + LPA(18:2(9Z,12Z)/0:0); enzyme: Dihydroxyacetone phosphate acyltransferase (GNPAT)
3. Transport: LPA(18:2(9Z,12Z)/0:0) [Mitochondrial Outer Membrane] => LPA(18:2(9Z,12Z)/0:0) [Endoplasmic Reticulum Membrane]
4. LPA(18:2(9Z,12Z)/0:0) + Erucoyl-CoA => Coenzyme A + PA(18:2(9Z,12Z)/22:1(13Z)); enzyme: 1-acyl-sn-glycerol-3-phosphate acyltransferase alpha (AGPAT1)
5. Water + PA(18:2(9Z,12Z)/22:1(13Z)) => DG(18:2(9Z,12Z)/22:1(13Z)/0:0) + Phosphate; enzyme: Lipin 1 (LPIN1)
6. Docosahexaenoyl-CoA + DG(18:2(9Z,12Z)/22:1(13Z)/0:0) => Coenzyme A + TG(18:2(9Z,12Z)/22:1(13Z)/22:6(4Z,7Z,10Z,13Z,16Z,19Z)); enzyme: Diacylglycerol O-acyltransferase 1 (DGAT1)

## Linked pathways
Glycolysis via Dihydroxyacetone phosphate

## Proteins
Glycerol-3-phosphate dehydrogenase [NAD(+)], cytoplasmic (GPD1, Q5EA88); Dihydroxyacetone phosphate acyltransferase (GNPAT, A4IF87); Lipin 1 (LPIN1, E1BPE8); Diacylglycerol O-acyltransferase 1 (DGAT1, Q8MK44); 1-acyl-sn-glycerol-3-phosphate acyltransferase alpha (AGPAT1, Q95JH2)

## Metabolites
Coenzyme A; DG(18:2(9Z,12Z)/22:1(13Z)/0:0); Dihydroxyacetone phosphate; Docosahexaenoyl-CoA; Erucoyl-CoA; Glycerol 3-phosphate; Hydrogen Ion; LPA(18:2(9Z,12Z)/0:0); Linoleoyl-CoA; NAD; NADH; PA(18:2(9Z,12Z)/22:1(13Z)); Phosphate; TG(18:2(9Z,12Z)/22:1(13Z)/22:6(4Z,7Z,10Z,13Z,16Z,19Z)); Water